Porphyrin and chlorophyll metabolism in Helicobacter pylori oki112
Subsystem of 1382921.3 (emmamglass/PATHGENN), a genome-scale metabolic model of Helicobacter pylori oki112. It holds 13 reactions and 14 genes.
The model file names no subsystems; reactions are grouped by the subsystem or pathway that their identifiers have in BiGG, VMH, KEGG or MetaCyc, so a group may be only a fragment of its pathway.
The model names genes by KEGG entries, such as pth:PTH_0951. These are probably homologs, not this organism's own genes.

1. S-Adenosyl-L-Methionine:Cobalt-Precorrin-5B (C1)-Methyltransferase (rxn07587_c), EC 2.1.1.195
   Cobalt-precorrin 5B + S-Adenosyl-L-methionine ⇌ Cobalt-precorrin 6 + S-Adenosyl-homocysteine + H+  (cytosol)
   Genes: pth:PTH_0951 or fpra:CG447_11805

2. (S)-4-Amino-5-oxopentanoate 4,5-aminomutase (rxn38136_c), EC 5.4.3.8
   L-Glutamate1-semialdehyde ⇌ 5-Aminolevulinate  (cytosol)
   Genes: hpyc:HPOKI112_01820

3. 5-Aminolevulinate hydro-lyase(adding 5-aminolevulinate and (rxn28081_c), EC 4.2.1.24
   2 5-Aminolevulinate → Porphobilinogen + 2 H2O + H+  (cytosol)
   Genes: hpyc:HPOKI112_01115

4. (4-[2-carboxyethyl]-3-[carboxymethyl]pyrrol-2-yl)methyltransferase (hydrolysing) (rxn30743_c), EC 2.5.1.61, 4.3.1.8
   H2O + 4 Porphobilinogen → Hydroxymethylbilane + 4 NH3  (cytosol)
   Genes: hpyc:HPOKI112_01485

5. Hydroxymethylbilane hydro-lyase(cyclizing) (rxn31104_c), EC 4.2.1.75
   Hydroxymethylbilane ⇌ UroporphyrinogenIII + H2O  (cytosol)
   Genes: hpyc:HPOKI112_06505

6. Uroporphyrinogen Iii Decarboxylase (rxn27432_c), EC 4.1.1.37
   4 H+ + UroporphyrinogenIII → 4 CO2 + CoproporphyrinogenIII  (cytosol)
   Genes: hpyc:HPOKI112_04020

7. Coproporphyrinogen-Iii:S-Adenosyl-L-Methionine Oxidoreductase(Decarboxylating) (rxn32318_c), EC 1.3.98.3, 1.3.99.22
   CoproporphyrinogenIII + 2 S-Adenosyl-L-methionine ⇌ 2 L-Methionine + ProtoporphyrinogenIX + 2 5'-Deoxyadenosine + 2 CO2  (cytosol)
   Genes: hpyc:HPOKI112_03715 or hph:HPLT_06135

8. Magnesium-protoporphyrin IX chelatase (rxn38539_c), EC 6.6.1.1
   Mg + Protoporphyrin + H2O + ATP ⇌ Mg-protoporphyrin IX + ADP + Phosphate + 3 H+  (cytosol)
   Genes: stq:Spith_1491

9. RXN-10642 (rxn35415_c), EC 4.1.1.37
   UroporphyrinogenI + 4 H+ → CoproporphyrinogenI + 4 CO2  (cytosol)
   Genes: hpyc:HPOKI112_04020

10. FCLT (rxn30378_c), EC 4.99.1.1
   Fe2+ + Protoporphyrin ⇌ Heme + 2 H+  (cytosol)
   Genes: hpyb:HPOKI102_05655

11. CobT (rxn38087_c), EC 2.4.2.21
   Dimethylbenzimidazole + Nicotinate ribonucleotide ⇌ alpha-Ribazole 5'-phosphate + H+ + Niacin  (cytosol)
   Genes: bpsa:BBU_1201

12. Ferroxidase, Iron Ii:Oxygen Oxidoreductase (rxn31826_c), EC 1.16.3.1
   O2 + 4 H+ + 4 Fe2+ ⇌ 4 fe3 + 2 H2O  (cytosol)
   Genes: saci:Sinac_7157

13. Anaerobic Cobalt Chelatase (rxn37661_c), EC 4.99.1.3
   Co2+ + Sirohydrochlorin ⇌ Cobalt-precorrin 2 + 2 H+  (cytosol)
   Genes: kal:KALB_1452